bin_38 (msysbio/microbetag): Aromatic Acid Breakdown
Organism: an organism or community that the file does not name
1 reaction.
The model file names no subsystems; reactions are grouped by the subsystem or pathway that their identifiers have in BiGG, VMH, KEGG or MetaCyc, so a group may be only a fragment of its pathway.

Boundary reactions, extracellular space, both ways: Phenylacetic acid.